One subsystem of Lactobacillus rossiae DSM 15814 (Tjmoutinho/Lactobacillus), a genome-scale metabolic model of Furfurilactobacillus rossiae DSM 15814: 55 reactions and 39 genes.
The model file names no subsystems; reactions are grouped by the subsystem or pathway that their identifiers have in BiGG, VMH, KEGG or MetaCyc, so a group may be only a fragment of its pathway.

1. ATP phosphohydrolase (protein-secreting), EC 3.6.1.15, 3.6.1.3, 3.6.1.5
   H2O + ATP => ADP + Phosphate + H+  (cytosol)
   Genes: 1114972_._6_._peg_._2540 or 1114972_._6_._peg_._777

2. guanosine-3',5'-bis(diphosphate) 3'-diphosphohydrolase, EC 3.1.7.2
   H2O + Guanosine 3',5'-bis(diphosphate) => PPi + GDP  (cytosol)
   Genes: 1114972_._6_._peg_._144

3. ATP:AMP phosphotransferase, EC 2.7.4.3
   ATP + AMP + H+ <=> 2 ADP  (cytosol)
   Genes: 1114972_._6_._peg_._2062

4. 2'-Deoxyguanosine 5'-triphosphate:oxydized-thioredoxin 2'-oxidoreductase, EC 1.17.4.2
   GTP + trdrd => H2O + dGTP + trdox  (cytosol)
   Genes: 1114972_._6_._peg_._1695

5. ATP:dGDP phosphotransferase, EC 2.7.4.6
   ATP + dGDP <=> ADP + dGTP  (cytosol)
   Genes: 1114972_._6_._peg_._2601

6. ATP:deoxyguanosine 5'-phosphotransferase, EC 2.7.1.113
   ATP + Deoxyguanosine <=> ADP + H+ + dGMP  (cytosol)
   Genes: ((1114972_._6_._peg_._2017 or 1114972_._6_._peg_._493) and (1114972_._6_._peg_._2017 or 1114972_._6_._peg_._493)) or (1114972_._6_._peg_._2017 or 1114972_._6_._peg_._493)

7. ATP:(d)GMP phosphotransferase, EC 2.7.4.12, 2.7.4.8
   ATP + H+ + dGMP <=> ADP + dGDP  (cytosol)
   Genes: 1114972_._6_._peg_._340 or 1114972_._6_._peg_._340

8. Adenosine ribohydrolase, EC 3.2.2.1, 3.2.2.7, 3.2.2.8
   H2O + Adenosine <=> D-Ribose + Adenine  (cytosol)
   Genes: 1114972_._6_._peg_._1340 or 1114972_._6_._peg_._1374

9. Xanthosine ribohydrolase, EC 3.2.2.1, 3.2.2.8
   H2O + Xanthosine <=> D-Ribose + XAN  (cytosol)
   Genes: 1114972_._6_._peg_._1340 or 1114972_._6_._peg_._1374

10. Inosine ribohydrolase, EC 3.2.2.1, 3.2.2.2, 3.2.2.8
   H2O + Inosine <=> D-Ribose + HYXN  (cytosol)
   Genes: 1114972_._6_._peg_._1340 or 1114972_._6_._peg_._1374

11. Guanosine ribohydrolase, EC 3.2.2.1, 3.2.2.8
   H2O + Guanosine <=> D-Ribose + Guanine  (cytosol)
   Genes: 1114972_._6_._peg_._1340 or 1114972_._6_._peg_._1374

12. guanosine:phosphate alpha-D-ribosyltransferase, EC 2.4.2.1, 2.4.2.15
   Phosphate + Guanosine <=> Guanine + Ribose 1-phosphate  (cytosol)
   Genes: 1114972_._6_._peg_._2289

13. GMP:diphosphate 5-phospho-alpha-D-ribosyltransferase, EC 2.4.2.22, 2.4.2.7, 2.4.2.8
   PRPP + Guanine => PPi + H+ + GMP  (cytosol)
   Genes: 1114972_._6_._peg_._2486

14. inosine-5'-phosphate:NADP+ oxidoreductase (aminating), EC 1.6.6.8, 1.7.1.7
   NADPH + 2 H+ + GMP => NADP + NH3 + IMP  (cytosol)
   Genes: 1114972_._6_._peg_._1283

15. IMP:L-aspartate ligase (GDP-forming), EC 6.3.4.4
   GTP + L-Aspartate + IMP => Phosphate + GDP + 2 H+ + Adenylosuccinate  (cytosol)
   Genes: 1114972_._6_._peg_._1284

16. N6-(1,2-dicarboxyethyl)AMP AMP-lyase (fumarate-forming), EC 4.3.2.2
   Adenylosuccinate <=> AMP + Fumarate  (cytosol)
   Genes: 1114972_._6_._peg_._1285 or 1114972_._6_._peg_._1285

17. 1-(5'-Phosphoribosyl)-5-amino-4-(N-succinocarboxamide)-imidazole AMP-lyase, EC 4.3.2.2
   SAICAR <=> H+ + Fumarate + AICAR  (cytosol)
   Genes: 1114972_._6_._peg_._1285 or 1114972_._6_._peg_._1285

18. 10-Formyltetrahydrofolate:5'-phosphoribosyl-5-amino-4-imidazolecarboxamide formyltransferase, EC 2.1.2.3
   10-Formyltetrahydrofolate + AICAR <=> Tetrahydrofolate + FAICAR  (cytosol)
   Genes: 1114972_._6_._peg_._1125 and 1114972_._6_._peg_._1125

19. IMP 1,2-hydrolase (decyclizing), EC 2.1.2.3, 3.5.4.10
   H2O + IMP <=> FAICAR  (cytosol)
   Genes: 1114972_._6_._peg_._1125 and 1114972_._6_._peg_._1125

20. IMP:NAD+ oxidoreductase, EC 1.1.1.205
   H2O + NAD + IMP <=> NADH + H+ + XMP  (cytosol)
   Genes: 1114972_._6_._peg_._416

21. ATP:GMP phosphotransferase, EC 2.7.4.8
   ATP + H+ + GMP <=> ADP + GDP  (cytosol)
   Genes: 1114972_._6_._peg_._340 or 1114972_._6_._peg_._340

22. Deoxyguanosine:orthophosphate ribosyltransferase, EC 2.4.2.1, 2.4.2.4
   Phosphate + Deoxyguanosine <=> Guanine + deoxyribose-1-phosphate  (cytosol)
   Genes: 1114972_._6_._peg_._2289

23. Guanine aminohydrolase, EC 3.5.4.3
   H2O + H+ + Guanine <=> NH3 + XAN  (cytosol)
   Genes: 1114972_._6_._peg_._2809

24. XMP:pyrophosphate phosphoribosyltransferase, EC 2.4.2.22, 2.4.2.8
   PRPP + XAN => PPi + H+ + XMP  (cytosol)
   Genes: 1114972_._6_._peg_._2486 or 1114972_._6_._peg_._1281

25. rxn01543, EC 3.5.2.-
   H2O + XAN <=> H+ + 5-Ureido-4-imidazole carboxylate  (cytosol)
   Genes: 1114972_._6_._peg_._1915

26. rxn03323, EC 3.5.3.-
   H2O + 2 H+ + 5-Ureido-4-imidazole carboxylate <=> CO2 + NH3 + 5-Amino-4-imidazole carboxylate  (cytosol)
   Genes: 1114972_._6_._peg_._4 or 1114972_._6_._peg_._6

27. Xanthosine:orthophosphate ribosyltransferase, EC 2.4.2.-, 2.4.2.1
   Phosphate + Xanthosine <=> XAN + Ribose 1-phosphate  (cytosol)
   Genes: 1114972_._6_._peg_._2289

28. inosine:phosphate alpha-D-ribosyltransferase, EC 2.4.2.1, 2.4.2.15
   Phosphate + Inosine <=> HYXN + Ribose 1-phosphate  (cytosol)
   Genes: 1114972_._6_._peg_._2289

29. IMP:diphosphate phospho-D-ribosyltransferase, EC 2.4.2.8
   PRPP + HYXN => PPi + H+ + IMP  (cytosol)
   Genes: 1114972_._6_._peg_._2486

30. Deoxyinosine:orthophosphate ribosyltransferase, EC 2.4.2.1, 2.4.2.4
   Phosphate + Deoxyinosine <=> HYXN + deoxyribose-1-phosphate  (cytosol)
   Genes: 1114972_._6_._peg_._2289

31. Deoxyadenosine:orthophosphate ribosyltransferase, EC 2.4.2.1
   Phosphate + Deoxyadenosine <=> Adenine + deoxyribose-1-phosphate  (cytosol)
   Genes: 1114972_._6_._peg_._2289

32. Adenine aminohydrolase, EC 3.5.4.2
   H2O + H+ + Adenine => NH3 + HYXN  (cytosol)
   Genes: 1114972_._6_._peg_._1178 or 1114972_._6_._peg_._2807

33. AMP:diphosphate phospho-D-ribosyltransferase, EC 2.4.2.7, 2.4.2.8
   PRPP + Adenine => PPi + AMP + H+  (cytosol)
   Genes: 1114972_._6_._peg_._1123 or 1114972_._6_._peg_._1327 or 1114972_._6_._peg_._98

34. Adenosine:phosphate alpha-D-ribosyltransferase, EC 2.4.2.1
   Phosphate + Adenosine <=> Adenine + Ribose 1-phosphate  (cytosol)
   Genes: 1114972_._6_._peg_._2289

35. urate-3-ribonucleoside:phosphate D-ribosyltransferase, EC 2.4.2.16
   Phosphate + Urate-3-ribonucleoside <=> Urate + Ribose 1-phosphate  (cytosol)
   Genes: 1114972_._6_._peg_._2287

36. ATP:GDP phosphotransferase, EC 2.7.4.6
   ATP + GDP <=> ADP + GTP  (cytosol)
   Genes: 1114972_._6_._peg_._2601

37. ATP:IDP phosphotransferase, EC 2.7.4.6
   ATP + IDP <=> ADP + ITP  (cytosol)
   Genes: 1114972_._6_._peg_._2601

38. ADPribose ribophosphohydrolase, EC 3.6.1.-, 3.6.1.13, 3.6.1.21
   H2O + ADPribose => AMP + 2 H+ + ribose-5-phosphate  (cytosol)
   Genes: 1114972_._6_._peg_._2323

39. Ureidoglycine aminohydrolase, EC 3.5.3.-, 3.5.3.26
   H2O + Ureidoglycine <=> NH3 + Ureidoglycolate  (cytosol)
   Genes: 1114972_._6_._peg_._4 or 1114972_._6_._peg_._6

40. ATP:deoxyadenosine 5'-phosphotransferase, EC 2.7.1.76
   ATP + Deoxyadenosine <=> ADP + H+ + dAMP  (cytosol)
   Genes: (1114972_._6_._peg_._2017 or 1114972_._6_._peg_._493) and (1114972_._6_._peg_._2017 or 1114972_._6_._peg_._493)

41. ATP:dAMP phosphotransferase, EC 2.7.4.11, 2.7.4.3
   ATP + H+ + dAMP <=> ADP + dADP  (cytosol)
   Genes: 1114972_._6_._peg_._2062

42. ATP:dADP phosphotransferase, EC 2.7.4.6
   ATP + dADP <=> ADP + dATP  (cytosol)
   Genes: 1114972_._6_._peg_._2601

43. 2'-Deoxyadenosine 5'-diphosphate:oxidized-thioredoxin 2'-oxidoreductase, EC 1.17.4.1
   ADP + trdrd => H2O + dADP + trdox  (cytosol)
   Genes: 1114972_._6_._peg_._1600 and 1114972_._6_._peg_._1601 and 1114972_._6_._peg_._860

44. ATP:GTP 3'-diphosphotransferase, EC 2.7.6.5
   ATP + GTP <=> AMP + 2 H+ + Guanosine 5'-triphosphate,3'-diphosphate  (cytosol)
   Genes: 1114972_._6_._peg_._144 or 1114972_._6_._peg_._1409

45. 2',3'-Cyclic AMP 3'-nucleotidohydrolase, EC 3.1.4.16
   H2O + 2',3'-Cyclic AMP => H+ + 3'-AMP  (cytosol)
   Genes: 1114972_._6_._peg_._1900

46. 2',3'-Cyclic GMP 3'-nucleotidohydrolase, EC 3.1.4.16
   H2O + 2',3'-Cyclic GMP => H+ + Gp  (cytosol)
   Genes: 1114972_._6_._peg_._1900

47. ATP:adenosine 5'-phosphotransferase, EC 2.7.1.20, 2.7.1.74
   ATP + Adenosine <=> ADP + AMP + H+  (cytosol)
   Genes: 1114972_._6_._peg_._427

48. 2'-Deoxyguanosine 5'-diphosphate:oxidized-thioredoxin 2'-oxidoreductase, EC 1.17.4.1
   GDP + trdrd => H2O + dGDP + trdox  (cytosol)
   Genes: 1114972_._6_._peg_._1600 and 1114972_._6_._peg_._1601 and 1114972_._6_._peg_._860

49. ATP:carbamate phosphotransferase, EC 2.7.2.2
   ATP + CO2 + NH3 <=> ADP + 2 H+ + Carbamoylphosphate  (cytosol)
   Genes: 1114972_._6_._peg_._2184 or 1114972_._6_._peg_._5

50. 5-Hydroxyisourate amidohydrolase, EC 3.5.2.17
   H2O + 5-Hydroxyisourate => H+ + 5-Hydroxy-2-oxo-4-ureido-2,5-dihydro-1H-imidazole-5-carboxylate  (cytosol)
   Genes: 1114972_._6_._peg_._2431

51. rxn04457
   5-Hydroxy-2-oxo-4-ureido-2,5-dihydro-1H-imidazole-5-carboxylate => CO2 + (R)-Allantoin  (cytosol)

52. Deoxyadenosine aminohydrolase, EC 3.5.4.4
   H2O + H+ + Deoxyadenosine => NH3 + Deoxyinosine  (cytosol)
   Genes: 1114972_._6_._peg_._2809

53. Adenosine aminohydrolase, EC 3.5.4.4
   H2O + H+ + Adenosine => NH3 + Inosine  (cytosol)
   Genes: 1114972_._6_._peg_._2809

54. 2'-Deoxyadenosine 5'-triphosphate:oxydized-thioredoxin 2'-oxidoreductase, EC 1.17.4.2
   ATP + trdrd => H2O + dATP + trdox  (cytosol)
   Genes: 1114972_._6_._peg_._1695

55. rxn02827, EC 3.5.2.-
   Formiminoglycine <=> H2O + H+ + Imidazolone  (cytosol)
   Genes: 1114972_._6_._peg_._1915

Genes: 1114972_._6_._peg_._2486, 1114972_._6_._peg_._2540, 1114972_._6_._peg_._777, 1114972_._6_._peg_._2289, 1114972_._6_._peg_._1285, 1114972_._6_._peg_._144, 1114972_._6_._peg_._1283, 1114972_._6_._peg_._2062, 1114972_._6_._peg_._1178, 1114972_._6_._peg_._2807, 1114972_._6_._peg_._1695, 1114972_._6_._peg_._2017, 1114972_._6_._peg_._493, 1114972_._6_._peg_._1340, 1114972_._6_._peg_._1374, 1114972_._6_._peg_._1123, 1114972_._6_._peg_._1327, 1114972_._6_._peg_._98, 1114972_._6_._peg_._2601, 1114972_._6_._peg_._1284, 1114972_._6_._peg_._340, 1114972_._6_._peg_._1281, 1114972_._6_._peg_._1125, 1114972_._6_._peg_._2323, 1114972_._6_._peg_._4, 1114972_._6_._peg_._6, 1114972_._6_._peg_._1915, 1114972_._6_._peg_._2287, 1114972_._6_._peg_._1600, 1114972_._6_._peg_._1601, 1114972_._6_._peg_._860, 1114972_._6_._peg_._1409, 1114972_._6_._peg_._1900, 1114972_._6_._peg_._416, 1114972_._6_._peg_._427, 1114972_._6_._peg_._2184, 1114972_._6_._peg_._5, 1114972_._6_._peg_._2431, 1114972_._6_._peg_._2809

Subsystem: Purine metabolism